One subsystem of 2702.149 (emmamglass/Gardnerella_Pangenome), a genome-scale metabolic model of Gardnerella vaginalis: 4 reactions and 3 genes.
The model file names no subsystems; reactions are grouped by the subsystem or pathway that their identifiers have in BiGG, VMH, KEGG or MetaCyc, so a group may be only a fragment of its pathway.
Identifiers like gvh:HMPREF9231_0304 are KEGG genes, often of other species, which seem to stand in for this genome's matching genes.

- ATP + Propionyl-CoA + H2CO3 -> D-methylmalonyl-CoA + ADP + Phosphate + H+ in the cytosol. Propionyl-Coa Carboxylase (EC 6.4.1.3), encoded by gvh:HMPREF9231_0304 or gvh:HMPREF9231_0303.
- 2-Oxoglutarate + L-Valine <-> L-Glutamate + 3-Methyl-2-oxobutanoate in the cytosol. Valine Transaminase (EC 2.6.1.42, 2.6.1.6), encoded by gvg:HMPREF0421_20722.
- 2-Oxoglutarate + L-Isoleucine <-> 3MOP + L-Glutamate in the cytosol. Isoleucine Transaminase (EC 2.6.1.42), encoded by gvg:HMPREF0421_20722.
- L-Leucine + 2-Oxoglutarate <-> 4MOP + L-Glutamate in the cytosol. BRANCHED-CHAINAMINOTRANSFERLEU-RXN (EC 2.6.1.42, 2.6.1.6, 2.6.1.67), encoded by gvg:HMPREF0421_20722.

Genes: gvh:HMPREF9231_0304, gvh:HMPREF9231_0303, gvg:HMPREF0421_20722

Subsystem: Valine, leucine and isoleucine degradation